A KEGG organism pathway
Organism: Peribacillus sp. R9-11 (Prokaryotes > Bacteria > Bacilli > Peribacillus) (part 2 of 8)
Genes are placed on KEGG's reference pathway by orthology. The organism may not use every step.

[Reaction sequence 7]
5) 3-Methyl-2-oxobutanoic acid <=> L-Valine. L-Valine + 2-Oxoglutarate <=> 3-Methyl-2-oxobutanoic acid + L-Glutamate (R01214, EC 2.6.1.42). Catalysed by branched-chain amino acid aminotransferase: RE409_15640.
6) New starting compound: 2-Oxobutanoate <=> (S)-2-Aceto-2-hydroxybutanoate. Pyruvate + 2-Oxobutanoate <=> (S)-2-Aceto-2-hydroxybutanoate + CO2 (R08648, EC 2.2.1.6). Catalysed by acetolactate synthase I/II/III large subunit: RE409_01780, RE409_12715, RE409_13515, RE409_14245, RE409_14615, RE409_17515, ilvB; acetolactate synthase I/III small subunit: ilvN.
7) (S)-2-Aceto-2-hydroxybutanoate <=> (R)-3-Hydroxy-3-methyl-2-oxopentanoate (R05069, EC 1.1.1.86). Catalysed by ketol-acid reductoisomerase: ilvC.
8) (R)-3-Hydroxy-3-methyl-2-oxopentanoate => (R)-2,3-Dihydroxy-3-methylpentanoate. (R)-2,3-Dihydroxy-3-methylpentanoate + NADP+ <=> (R)-3-Hydroxy-3-methyl-2-oxopentanoate + NADPH + H+ (R05068, EC 1.1.1.86). Catalysed by ketol-acid reductoisomerase: ilvC.
9) (R)-2,3-Dihydroxy-3-methylpentanoate <=> (S)-3-Methyl-2-oxopentanoic acid. (R)-2,3-Dihydroxy-3-methylpentanoate <=> (S)-3-Methyl-2-oxopentanoic acid + H2O (R05070, EC 4.2.1.9). Catalysed by dihydroxy-acid dehydratase: RE409_16065, ilvD.
10) (S)-3-Methyl-2-oxopentanoic acid <=> L-Isoleucine. L-Isoleucine + 2-Oxoglutarate <=> (S)-3-Methyl-2-oxopentanoic acid + L-Glutamate (R02199, EC 2.6.1.42). Catalysed by branched-chain amino acid aminotransferase: RE409_15640.

[Reaction sequence 8]
1) L-Methionine <=> S-Adenosyl-L-methionine. Orthophosphate + Diphosphate + S-Adenosyl-L-methionine <=> ATP + L-Methionine + H2O (R00177, EC 2.5.1.6). Catalysed by S-adenosylmethionine synthetase: metK (RE409_24230).
2) S-Adenosyl-L-methionine <=> S-Adenosylmethioninamine. S-Adenosyl-L-methionine + H+ <=> S-Adenosylmethioninamine + CO2 (R00178, EC 4.1.1.50). Catalysed by S-adenosylmethionine decarboxylase: speD (RE409_15330), speD (RE409_20675).
3) S-Adenosylmethioninamine <=> 5'-Methylthioadenosine. S-Adenosylmethioninamine + Putrescine <=> 5'-Methylthioadenosine + Spermidine (R01920, EC 2.5.1.16). Catalysed by spermidine synthase: speE (RE409_26850).
4) 5'-Methylthioadenosine <=> 5-Methylthio-D-ribose. 5'-Methylthioadenosine + H2O <=> Adenine + 5-Methylthio-D-ribose (R01401, EC 3.2.2.9). Catalysed by adenosylhomocysteine nucleosidase: RE409_02710, mtnN (RE409_19380), RE409_22450.
5) 5-Methylthio-D-ribose <=> S-Methyl-5-thio-D-ribose 1-phosphate. ATP + 5-Methylthio-D-ribose <=> ADP + S-Methyl-5-thio-D-ribose 1-phosphate (R04143, EC 2.7.1.100). Catalysed by 5-methylthioribose kinase: mtnK (RE409_16660).
* Alternative to steps 4-5: 5'-Methylthioadenosine <=> S-Methyl-5-thio-D-ribose 1-phosphate. 5'-Methylthioadenosine + Orthophosphate <=> Adenine + S-Methyl-5-thio-D-ribose 1-phosphate (R01402, EC 2.4.2.28). Catalysed by purine-nucleoside/S-methyl-5'-thioadenosine phosphorylase / adenosine deaminase: pgeF (RE409_08360).
6) S-Methyl-5-thio-D-ribose 1-phosphate <=> S-Methyl-5-thio-D-ribulose 1-phosphate (R04420, EC 5.3.1.23). Catalysed by methylthioribose-1-phosphate isomerase: mtnA (RE409_16665).
7) S-Methyl-5-thio-D-ribulose 1-phosphate <=> 2,3-Diketo-5-methylthiopentyl-1-phosphate. S-Methyl-5-thio-D-ribulose 1-phosphate <=> 2,3-Diketo-5-methylthiopentyl-1-phosphate + H2O (R07392, EC 4.2.1.109). Catalysed by methylthioribulose-1-phosphate dehydratase: RE409_16635.
8) 2,3-Diketo-5-methylthiopentyl-1-phosphate <=> 2-Hydroxy-3-keto-5-methylthiopentenyl-1-phosphate (R07393, EC 5.3.2.5). Catalysed by 2,3-diketo-5-methylthiopentyl-1-phosphate enolase: mtnW (RE409_16645).
9) 2-Hydroxy-3-keto-5-methylthiopentenyl-1-phosphate <=> 1,2-Dihydroxy-5-(methylthio)pent-1-en-3-one. 2-Hydroxy-3-keto-5-methylthiopentenyl-1-phosphate + H2O <=> 1,2-Dihydroxy-5-(methylthio)pent-1-en-3-one + Orthophosphate (R07394, EC 3.1.3.87). Catalysed by 2-hydroxy-3-keto-5-methylthiopentenyl-1-phosphate phosphatase: RE409_16640.
10) 1,2-Dihydroxy-5-(methylthio)pent-1-en-3-one <=> 4-Methylthio-2-oxobutanoic acid. 1,2-Dihydroxy-5-(methylthio)pent-1-en-3-one + Oxygen <=> 4-Methylthio-2-oxobutanoic acid + Formate (R07364, EC 1.13.11.54). Catalysed by 1,2-dihydroxy-3-keto-5-methylthiopentene dioxygenase: RE409_16630.
11) 4-Methylthio-2-oxobutanoic acid => L-Methionine. L-Glutamine + 4-Methylthio-2-oxobutanoic acid <=> 2-Oxoglutaramate + L-Methionine (R12507, EC 2.6.1.117). Catalysed by L-glutamine---4-(methylsulfanyl)-2-oxobutanoate aminotransferase: RE409_16650.

[Reaction sequence 9]
1) alpha-D-Glucose <=> alpha-D-Glucose 6-phosphate. ATP + alpha-D-Glucose <=> ADP + alpha-D-Glucose 6-phosphate (R01786, EC 2.7.1.2). Catalysed by glucokinase: RE409_00945, RE409_18890.
2) alpha-D-Glucose 6-phosphate <=> D-Fructose 6-phosphate. Reaction R13199 (RE409_25065), as in step 9 of reaction sequence 6.
3) D-Fructose 6-phosphate <=> D-Fructose 1,6-bisphosphate. ATP + D-Fructose 6-phosphate <=> ADP + D-Fructose 1,6-bisphosphate (R00756, EC 2.7.1.11). Catalysed by 6-phosphofructokinase 1: pfkA (RE409_20770).
4) D-Fructose 1,6-bisphosphate <=> Glycerone phosphate + D-Glyceraldehyde 3-phosphate (R01068, EC 4.1.2.13). Catalysed by fructose-bisphosphate aldolase, class II: RE409_04585, RE409_26760.
5) Glycerone phosphate <=> D-Glyceraldehyde 3-phosphate. D-Glyceraldehyde 3-phosphate <=> Glycerone phosphate (R01015, EC 5.3.1.1). Catalysed by triosephosphate isomerase (TIM): tpiA (RE409_25840).
6) D-Glyceraldehyde 3-phosphate <=> 3-Phospho-D-glyceroyl phosphate. D-Glyceraldehyde 3-phosphate + Orthophosphate + NAD+ <=> 3-Phospho-D-glyceroyl phosphate + NADH + H+ (R01061, EC 1.2.1.12, 1.2.1.59). Catalysed by glyceraldehyde 3-phosphate dehydrogenase (phosphorylating): gap (RE409_25850); glyceraldehyde-3-phosphate dehydrogenase (NAD(P)+) (phosphorylating): RE409_20680. Alternatively: D-Glyceraldehyde 3-phosphate + Orthophosphate + NADP+ <=> 3-Phospho-D-glyceroyl phosphate + NADPH + H+ (R01063, EC 1.2.1.59). Catalysed by glyceraldehyde-3-phosphate dehydrogenase (NAD(P)+) (phosphorylating): RE409_20680.
7) 3-Phospho-D-glyceroyl phosphate <=> 3-Phospho-D-glycerate. ATP + 3-Phospho-D-glycerate <=> ADP + 3-Phospho-D-glyceroyl phosphate (R01512, EC 2.7.2.3). Catalysed by phosphoglycerate kinase: RE409_25845.
8) 3-Phospho-D-glycerate <=> 2-Phospho-D-glycerate. 2-Phospho-D-glycerate <=> 3-Phospho-D-glycerate (R01518, EC 5.4.2.11, 5.4.2.12). Catalysed by 2,3-bisphosphoglycerate-dependent phosphoglycerate mutase: RE409_22800; 2,3-bisphosphoglycerate-independent phosphoglycerate mutase: gpmI (RE409_25835).
9) 2-Phospho-D-glycerate <=> Phosphoenolpyruvate. 2-Phospho-D-glycerate <=> Phosphoenolpyruvate + H2O (R00658, EC 4.2.1.11). Catalysed by enolase 1/2/3: eno (RE409_25830).
10) Phosphoenolpyruvate <=> Pyruvate. ATP + Pyruvate <=> ADP + Phosphoenolpyruvate (R00200, EC 2.7.1.40). Catalysed by pyruvate kinase: pyk (RE409_20765).

[Reaction sequence 10]
1) 5-Phospho-alpha-D-ribose 1-diphosphate <=> 1-(5-Phospho-D-ribosyl)-ATP. 1-(5-Phospho-D-ribosyl)-ATP + Diphosphate <=> ATP + 5-Phospho-alpha-D-ribose 1-diphosphate (R01071, EC 2.4.2.17). Catalysed by ATP phosphoribosyltransferase: hisG (RE409_25945); ATP phosphoribosyltransferase regulatory subunit: RE409_25950.
2) 1-(5-Phospho-D-ribosyl)-ATP <=> Phosphoribosyl-AMP. 1-(5-Phospho-D-ribosyl)-ATP + H2O <=> Phosphoribosyl-AMP + Diphosphate (R04035, EC 3.6.1.31). Catalysed by phosphoribosyl-AMP cyclohydrolase / phosphoribosyl-ATP pyrophosphohydrolase: hisIE (RE409_25915).
3) Phosphoribosyl-AMP <=> 5-(5-Phospho-D-ribosylaminoformimino)-1-(5-phosphoribosyl)-imidazole-4-carboxamide. Phosphoribosyl-AMP + H2O <=> 5-(5-Phospho-D-ribosylaminoformimino)-1-(5-phosphoribosyl)-imidazole-4-carboxamide (R04037, EC 3.5.4.19). Catalysed by phosphoribosyl-AMP cyclohydrolase / phosphoribosyl-ATP pyrophosphohydrolase: hisIE.
4) 5-(5-Phospho-D-ribosylaminoformimino)-1-(5-phosphoribosyl)-imidazole-4-carboxamide <=> N-(5'-Phospho-D-1'-ribulosylformimino)-5-amino-1-(5''-phospho-D-ribosyl)-4-imidazolecarboxamide (R04640, EC 5.3.1.16). Catalysed by phosphoribosylformimino-5-aminoimidazole carboxamide ribotide isomerase: hisA (RE409_25925).
5) N-(5'-Phospho-D-1'-ribulosylformimino)-5-amino-1-(5''-phospho-D-ribosyl)-4-imidazolecarboxamide <=> D-erythro-1-(Imidazol-4-yl)glycerol 3-phosphate. N-(5'-Phospho-D-1'-ribulosylformimino)-5-amino-1-(5''-phospho-D-ribosyl)-4-imidazolecarboxamide + L-Glutamine <=> D-erythro-1-(Imidazol-4-yl)glycerol 3-phosphate + 1-(5'-Phosphoribosyl)-5-amino-4-imidazolecarboxamide + L-Glutamate (R04558, EC 4.3.2.10). Catalysed by imidazole glycerol-phosphate synthase subunit HisF: hisF (RE409_25920); imidazole glycerol-phosphate synthase subunit HisH: hisH (RE409_25930).
6) D-erythro-1-(Imidazol-4-yl)glycerol 3-phosphate <=> 3-(Imidazol-4-yl)-2-oxopropyl phosphate. D-erythro-1-(Imidazol-4-yl)glycerol 3-phosphate <=> 3-(Imidazol-4-yl)-2-oxopropyl phosphate + H2O (R03457, EC 4.2.1.19). Catalysed by imidazoleglycerol-phosphate dehydratase: hisB (RE409_25935).
7) 3-(Imidazol-4-yl)-2-oxopropyl phosphate <=> L-Histidinol phosphate. L-Histidinol phosphate + 2-Oxoglutarate <=> 3-(Imidazol-4-yl)-2-oxopropyl phosphate + L-Glutamate (R03243, EC 2.6.1.9). Catalysed by histidinol-phosphate aminotransferase: hisC (RE409_05880), hisC (RE409_17910).
8) L-Histidinol phosphate <=> L-Histidinol. L-Histidinol phosphate + H2O <=> L-Histidinol + Orthophosphate (R03013, EC 3.1.3.15). Catalysed by histidinol-phosphatase (PHP family): RE409_17010, hisJ (RE409_20975).
9) L-Histidinol <=> L-Histidinal. L-Histidinol + NAD+ <=> L-Histidinal + NADH + H+ (R03012, EC 1.1.1.23). Catalysed by histidinol dehydrogenase: hisD (RE409_25940).
10) L-Histidinal <=> L-Histidine. L-Histidinal + H2O + NAD+ <=> L-Histidine + NADH + H+ (R01163, EC 1.1.1.23). Catalysed by histidinol dehydrogenase: hisD.

[Reaction sequence 11]
1) L-Aspartate <=> 4-Phospho-L-aspartate. ATP + L-Aspartate <=> ADP + 4-Phospho-L-aspartate (R00480, EC 2.7.2.4). Catalysed by aspartate kinase: RE409_02550, dapG (RE409_09070), RE409_20395.
2) 4-Phospho-L-aspartate <=> L-Aspartate 4-semialdehyde. L-Aspartate 4-semialdehyde + Orthophosphate + NADP+ <=> 4-Phospho-L-aspartate + NADPH + H+ (R02291, EC 1.2.1.11). Catalysed by aspartate-semialdehyde dehydrogenase: asd (RE409_09065).
3) L-Aspartate 4-semialdehyde <=> (2S,4S)-4-Hydroxy-2,3,4,5-tetrahydrodipicolinate. L-Aspartate 4-semialdehyde + Pyruvate <=> (2S,4S)-4-Hydroxy-2,3,4,5-tetrahydrodipicolinate + H2O (R10147, EC 4.3.3.7). Catalysed by 4-hydroxy-tetrahydrodipicolinate synthase: dapA (RE409_09075).
4) (2S,4S)-4-Hydroxy-2,3,4,5-tetrahydrodipicolinate <=> 2,3,4,5-Tetrahydrodipicolinate. 2,3,4,5-Tetrahydrodipicolinate + NAD+ + H2O <=> (2S,4S)-4-Hydroxy-2,3,4,5-tetrahydrodipicolinate + NADH + H+ (R04198, EC 1.17.1.8). Catalysed by 4-hydroxy-tetrahydrodipicolinate reductase: dapB (RE409_17840). Alternatively: 2,3,4,5-Tetrahydrodipicolinate + NADP+ + H2O <=> (2S,4S)-4-Hydroxy-2,3,4,5-tetrahydrodipicolinate + NADPH + H+ (R04199, EC 1.17.1.8). Catalysed by 4-hydroxy-tetrahydrodipicolinate reductase: dapB.
5) 2,3,4,5-Tetrahydrodipicolinate <=> N-Acetyl-L-2-amino-6-oxopimelate. 2,3,4,5-Tetrahydrodipicolinate + Acetyl-CoA + H2O <=> N-Acetyl-L-2-amino-6-oxopimelate + CoA (R04364, EC 2.3.1.89). Catalysed by tetrahydrodipicolinate N-acetyltransferase: dapD (RE409_07880).
6) N-Acetyl-L-2-amino-6-oxopimelate <=> N6-Acetyl-LL-2,6-diaminoheptanedioate. N6-Acetyl-LL-2,6-diaminoheptanedioate + 2-Oxoglutarate <=> N-Acetyl-L-2-amino-6-oxopimelate + L-Glutamate (R04467, EC 2.6.1.-). Catalysed by aminotransferase: RE409_07780.
7) N6-Acetyl-LL-2,6-diaminoheptanedioate <=> LL-2,6-Diaminoheptanedioate. N6-Acetyl-LL-2,6-diaminoheptanedioate + H2O <=> Acetate + LL-2,6-Diaminoheptanedioate (R02733, EC 3.5.1.47). Catalysed by N-acetyldiaminopimelate deacetylase: RE409_07885.
8) LL-2,6-Diaminoheptanedioate <=> meso-2,6-Diaminoheptanedioate (R02735, EC 5.1.1.7). Catalysed by diaminopimelate epimerase: dapF (RE409_16480).
9) meso-2,6-Diaminoheptanedioate <=> L-Lysine. meso-2,6-Diaminoheptanedioate <=> L-Lysine + CO2 (R00451, EC 4.1.1.20). Catalysed by diaminopimelate decarboxylase: lysA (RE409_18245).

[Reaction sequence 12 (genes listed for only part of it)]
1) L-Aspartate <=> 4-Phospho-L-aspartate. Reaction R00480 (RE409_02550, dapG, RE409_20395), as in step 1 of reaction sequence 11.
2) 4-Phospho-L-aspartate <=> L-Aspartate 4-semialdehyde. Reaction R02291 (asd), as in step 2 of reaction sequence 11.
3) L-Aspartate 4-semialdehyde <=> L-Homoserine. L-Homoserine + NAD+ <=> L-Aspartate 4-semialdehyde + NADH + H+ (R01773, EC 1.1.1.3). Catalysed by homoserine dehydrogenase: RE409_25330. Alternatively: L-Homoserine + NADP+ <=> L-Aspartate 4-semialdehyde + NADPH + H+ (R01775, EC 1.1.1.3). Catalysed by homoserine dehydrogenase: RE409_25330.
4) L-Homoserine <=> O-Succinyl-L-homoserine. Succinyl-CoA + L-Homoserine <=> CoA + O-Succinyl-L-homoserine (R01777, EC 2.3.1.46). Catalysed by homoserine O-succinyltransferase/O-acetyltransferase: metA (RE409_16930).
5) O-Succinyl-L-homoserine <=> L-Cystathionine. O-Succinyl-L-homoserine + L-Cysteine <=> L-Cystathionine + Succinate (R03260, EC 2.5.1.48). Catalysed by cystathionine gamma-synthase: RE409_06110.
6) From the product of step 3: L-Homoserine <=> O-Phospho-L-homoserine. ATP + L-Homoserine <=> ADP + O-Phospho-L-homoserine (R01771, EC 2.7.1.39). Catalysed by homoserine kinase: thrB (RE409_25320).
7) O-Phospho-L-homoserine <=> L-Cystathionine. Reaction R13363. No gene is listed for this step.
8) L-Cystathionine <=> L-Homocysteine. L-Cystathionine + H2O <=> L-Homocysteine + Ammonia + Pyruvate (R01286, EC 4.4.1.13). Catalysed by cysteine-S-conjugate beta-lyase: metC (RE409_06105); cysteine-S-conjugate beta-lyase: RE409_15465, RE409_22945, RE409_25110.
9) L-Homocysteine <=> L-Methionine. 5-Methyltetrahydrofolate + L-Homocysteine <=> Tetrahydrofolate + L-Methionine (R00946, EC 2.1.1.13). Catalysed by 5-methyltetrahydrofolate--homocysteine methyltransferase: metH (RE409_16455); methionine synthase / methylenetetrahydrofolate reductase (NADH): RE409_16460. Alternatively: 5-Methyltetrahydropteroyltri-L-glutamate + L-Homocysteine <=> Tetrahydropteroyltri-L-glutamate + L-Methionine (R04405, EC 2.1.1.14). Catalysed by 5-methyltetrahydropteroyltriglutamate--homocysteine methyltransferase: metE (RE409_03645).

[Reaction sequence 13]
1) Malonyl-[acyl-carrier protein] <=> Malonyl-[acp] methyl ester. S-Adenosyl-L-methionine + Malonyl-[acyl-carrier protein] <=> S-Adenosyl-L-homocysteine + Malonyl-[acp] methyl ester (R09543, EC 2.1.1.197). Catalysed by malonyl-CoA O-methyltransferase: bioC (RE409_02365).
2) Malonyl-[acp] methyl ester <=> 3-Ketoglutaryl-[acp] methyl ester. Malonyl-[acp] methyl ester + Malonyl-[acyl-carrier protein] <=> 3-Ketoglutaryl-[acp] methyl ester + CO2 + Acyl-carrier protein (R10115, EC 2.3.1.179). Catalysed by 3-oxoacyl-[acyl-carrier-protein] synthase II: fabF.
3) 3-Ketoglutaryl-[acp] methyl ester <=> 3-Hydroxyglutaryl-[acp] methyl ester. 3-Ketoglutaryl-[acp] methyl ester + NADPH + H+ <=> 3-Hydroxyglutaryl-[acp] methyl ester + NADP+ (R10116, EC 1.1.1.100). Catalysed by 3-oxoacyl-[acyl-carrier protein] reductase: RE409_07765, fabG, RE409_09140, RE409_10770, RE409_12510, RE409_13995, RE409_14335, RE409_14585, RE409_16565, RE409_22685, RE409_24055.
4) 3-Hydroxyglutaryl-[acp] methyl ester <=> Enoylglutaryl-[acp] methyl ester. 3-Hydroxyglutaryl-[acp] methyl ester <=> Enoylglutaryl-[acp] methyl ester + H2O (R10117, EC 4.2.1.59). Catalysed by 3-hydroxyacyl-[acyl-carrier-protein] dehydratase: fabZ.
5) Enoylglutaryl-[acp] methyl ester <=> Glutaryl-[acp] methyl ester. Enoylglutaryl-[acp] methyl ester + NADPH + H+ <=> Glutaryl-[acp] methyl ester + NADP+ (R10118, EC 1.3.1.10). Catalysed by enoyl-[acyl-carrier protein] reductase I: fabI.
6) Glutaryl-[acp] methyl ester <=> 3-Ketopimeloyl-[acp] methyl ester. Glutaryl-[acp] methyl ester + Malonyl-[acyl-carrier protein] <=> 3-Ketopimeloyl-[acp] methyl ester + CO2 + Acyl-carrier protein (R10119, EC 2.3.1.179). Catalysed by 3-oxoacyl-[acyl-carrier-protein] synthase II: fabF.
7) 3-Ketopimeloyl-[acp] methyl ester <=> 3-Hydroxypimeloyl-[acp] methyl ester. 3-Ketopimeloyl-[acp] methyl ester + NADPH + H+ <=> 3-Hydroxypimeloyl-[acp] methyl ester + NADP+ (R10120, EC 1.1.1.100). Catalysed by 3-oxoacyl-[acyl-carrier protein] reductase: RE409_07765, fabG, RE409_09140, RE409_10770, RE409_12510, RE409_13995, RE409_14335, RE409_14585, RE409_16565, RE409_22685, RE409_24055.
8) 3-Hydroxypimeloyl-[acp] methyl ester <=> Enoylpimeloyl-[acp] methyl ester. 3-Hydroxypimeloyl-[acp] methyl ester <=> Enoylpimeloyl-[acp] methyl ester + H2O (R10121, EC 4.2.1.59). Catalysed by 3-hydroxyacyl-[acyl-carrier-protein] dehydratase: fabZ.
9) Enoylpimeloyl-[acp] methyl ester <=> Pimeloyl-[acyl-carrier protein] methyl ester. Enoylpimeloyl-[acp] methyl ester + NADPH + H+ <=> Pimeloyl-[acyl-carrier protein] methyl ester + NADP+ (R10122, EC 1.3.1.10). Catalysed by enoyl-[acyl-carrier protein] reductase I: fabI.
10) Pimeloyl-[acyl-carrier protein] methyl ester <=> Pimeloyl-[acyl-carrier protein]. Pimeloyl-[acyl-carrier protein] methyl ester + H2O <=> Pimeloyl-[acyl-carrier protein] + Methanol (R09725, EC 3.1.1.85). Catalysed by pimeloyl-[acyl-carrier protein] methyl ester esterase: RE409_02370.

[Reaction sequence 14]
1) GTP <=> 2,5-Diamino-6-(5-phospho-D-ribosylamino)pyrimidin-4(3H)-one. GTP + 4 H2O <=> Formate + 2,5-Diamino-6-(5-phospho-D-ribosylamino)pyrimidin-4(3H)-one + 2 Orthophosphate (R00425, EC 3.5.4.25). Catalysed by GTP cyclohydrolase II: RE409_10460, RE409_25235.
2) 2,5-Diamino-6-(5-phospho-D-ribosylamino)pyrimidin-4(3H)-one <=> 5-Amino-6-(5'-phosphoribosylamino)uracil. 2,5-Diamino-6-(5-phospho-D-ribosylamino)pyrimidin-4(3H)-one + H2O <=> 5-Amino-6-(5'-phosphoribosylamino)uracil + Ammonia (R03459, EC 3.5.4.26). Catalysed by diaminohydroxyphosphoribosylaminopyrimidine deaminase / 5-amino-6-(5-phosphoribosylamino)uracil reductase: ribD (RE409_25230).
3) 5-Amino-6-(5'-phosphoribosylamino)uracil <=> 5-Amino-6-(5'-phospho-D-ribitylamino)uracil. 5-Amino-6-(5'-phospho-D-ribitylamino)uracil + NADP+ <=> 5-Amino-6-(5'-phosphoribosylamino)uracil + NADPH + H+ (R03458, EC 1.1.1.193). Catalysed by diaminohydroxyphosphoribosylaminopyrimidine deaminase / 5-amino-6-(5-phosphoribosylamino)uracil reductase: ribD.
4) 5-Amino-6-(5'-phospho-D-ribitylamino)uracil <=> 5-Amino-6-(1-D-ribitylamino)uracil. 5-Amino-6-(5'-phospho-D-ribitylamino)uracil + H2O <=> 5-Amino-6-(1-D-ribitylamino)uracil + Orthophosphate (R07280, EC 3.1.3.104). Catalysed by 5-amino-6-(5-phospho-D-ribitylamino)uracil phosphatase: RE409_06735.
5) New starting compound: D-Ribulose 5-phosphate <=> L-3,4-Dihydroxybutan-2-one 4-phosphate. D-Ribulose 5-phosphate <=> L-3,4-Dihydroxybutan-2-one 4-phosphate + Formate (R07281, EC 4.1.99.12). Catalysed by 3,4-dihydroxy 2-butanone 4-phosphate synthase: ribB (RE409_02790).
6) 5-Amino-6-(1-D-ribitylamino)uracil + L-3,4-Dihydroxybutan-2-one 4-phosphate <=> 6,7-Dimethyl-8-(D-ribityl)lumazine. 5-Amino-6-(1-D-ribitylamino)uracil + L-3,4-Dihydroxybutan-2-one 4-phosphate <=> 6,7-Dimethyl-8-(D-ribityl)lumazine + 2 H2O + Orthophosphate (R04457, EC 2.5.1.78). Catalysed by 6,7-dimethyl-8-ribityllumazine synthase: ribE (RE409_02795).
7) 6,7-Dimethyl-8-(D-ribityl)lumazine <=> Riboflavin. 2 6,7-Dimethyl-8-(D-ribityl)lumazine <=> Riboflavin + 5-Amino-6-(1-D-ribitylamino)uracil (R00066, EC 2.5.1.9). Catalysed by riboflavin synthase: ribE (RE409_02785).
8) Riboflavin <=> FMN. ATP + Riboflavin <=> ADP + FMN (R00549, EC 2.7.1.26). Catalysed by riboflavin kinase: RE409_29280, RE409_29320; riboflavin kinase / FMN adenylyltransferase: ribF (RE409_09025).
9) FMN <=> FAD. ATP + FMN <=> Diphosphate + FAD (R00161, EC 2.7.7.2). Catalysed by riboflavin kinase / FMN adenylyltransferase: ribF.

[Reaction sequence 15]
1) Oxaloacetate <=> Phosphoenolpyruvate. ATP + Oxaloacetate <=> ADP + Phosphoenolpyruvate + CO2 (R00341, EC 4.1.1.49). Catalysed by phosphoenolpyruvate carboxykinase (ATP): pckA (RE409_24235).
2) Phosphoenolpyruvate <=> 2-Phospho-D-glycerate. Reaction R00658 (eno), as in step 9 of reaction sequence 9.
3) 2-Phospho-D-glycerate <=> 3-Phospho-D-glycerate. Reaction R01518 (RE409_22800, gpmI), as in step 8 of reaction sequence 9.
4) 3-Phospho-D-glycerate <=> 3-Phospho-D-glyceroyl phosphate. Reaction R01512 (RE409_25845), as in step 7 of reaction sequence 9.
5) 3-Phospho-D-glyceroyl phosphate <=> D-Glyceraldehyde 3-phosphate. Reaction R01061 (gap, RE409_20680), as in step 6 of reaction sequence 9. Alternatively: Reaction R01063 (RE409_20680), as in step 6 of reaction sequence 9.
6) D-Glyceraldehyde 3-phosphate <=> Glycerone phosphate. Reaction R01015 (tpiA), as in step 5 of reaction sequence 9.
7) Glycerone phosphate + D-Glyceraldehyde 3-phosphate <=> D-Fructose 1,6-bisphosphate. Reaction R01068 (RE409_04585, RE409_26760), as in step 4 of reaction sequence 9.
8) D-Fructose 1,6-bisphosphate <=> D-Fructose 6-phosphate. D-Fructose 1,6-bisphosphate + H2O <=> D-Fructose 6-phosphate + Orthophosphate (R00762, EC 3.1.3.11). Catalysed by fructose-1,6-bisphosphatase II: glpX (RE409_26745).

[Reaction sequence 16]
1) Chorismate <=> Isochorismate (R01717, EC 5.4.4.2). Catalysed by menaquinone-specific isochorismate synthase: RE409_24400.
2) Isochorismate <=> 2-Succinyl-5-enolpyruvyl-6-hydroxy-3-cyclohexene-1-carboxylate. Isochorismate + 2-Oxoglutarate <=> 2-Succinyl-5-enolpyruvyl-6-hydroxy-3-cyclohexene-1-carboxylate + CO2 (R08165, EC 2.2.1.9). Catalysed by 2-succinyl-5-enolpyruvyl-6-hydroxy-3-cyclohexene-1-carboxylate synthase: menD (RE409_24395).
3) 2-Succinyl-5-enolpyruvyl-6-hydroxy-3-cyclohexene-1-carboxylate <=> (1R,6R)-6-Hydroxy-2-succinylcyclohexa-2,4-diene-1-carboxylate. 2-Succinyl-5-enolpyruvyl-6-hydroxy-3-cyclohexene-1-carboxylate <=> (1R,6R)-6-Hydroxy-2-succinylcyclohexa-2,4-diene-1-carboxylate + Pyruvate (R08166, EC 4.2.99.20). Catalysed by 2-succinyl-6-hydroxy-2,4-cyclohexadiene-1-carboxylate synthase: menH (RE409_24390).
4) (1R,6R)-6-Hydroxy-2-succinylcyclohexa-2,4-diene-1-carboxylate <=> 2-Succinylbenzoate. 2-Succinylbenzoate + H2O <=> (1R,6R)-6-Hydroxy-2-succinylcyclohexa-2,4-diene-1-carboxylate (R04031, EC 4.2.1.113). Catalysed by o-succinylbenzoate synthase: menC (RE409_05310), menC (RE409_24375).
5) 2-Succinylbenzoate <=> 2-Succinylbenzoyl-CoA. ATP + 2-Succinylbenzoate + CoA <=> AMP + Diphosphate + 2-Succinylbenzoyl-CoA (R04030, EC 6.2.1.26). Catalysed by o-succinylbenzoate---CoA ligase: RE409_24380.
6) 2-Succinylbenzoyl-CoA <=> 1,4-Dihydroxy-2-naphthoyl-CoA. 2-Succinylbenzoyl-CoA <=> 1,4-Dihydroxy-2-naphthoyl-CoA + H2O (R07263, EC 4.1.3.36). Catalysed by naphthoate synthase: menB (RE409_12325), menB (RE409_24385).
7) 1,4-Dihydroxy-2-naphthoyl-CoA <=> 1,4-Dihydroxy-2-naphthoate. 1,4-Dihydroxy-2-naphthoyl-CoA + H2O <=> 1,4-Dihydroxy-2-naphthoate + CoA (R07262, EC 3.1.2.28). Catalysed by 1,4-dihydroxy-2-naphthoyl-CoA hydrolase: RE409_25215.
8) 1,4-Dihydroxy-2-naphthoate + all-trans-Polyprenyl diphosphate <=> Demethylmenaquinol. all-trans-Polyprenyl diphosphate + 1,4-Dihydroxy-2-naphthoate <=> Demethylmenaquinol + Diphosphate + CO2 (R10757, EC 2.5.1.74). Catalysed by 1,4-dihydroxy-2-naphthoate polyprenyltransferase: RE409_24405.
9) Demethylmenaquinol <=> Menaquinol. Demethylmenaquinol + S-Adenosyl-L-methionine <=> Menaquinol + S-Adenosyl-L-homocysteine (R09736, EC 2.1.1.163). Catalysed by demethylmenaquinone methyltransferase / 2-methoxy-6-polyprenyl-1,4-benzoquinol methylase: RE409_17945.

[Reaction sequence 17]
1) D-Glyceraldehyde 3-phosphate + Pyruvate <=> 1-Deoxy-D-xylulose 5-phosphate. Pyruvate + D-Glyceraldehyde 3-phosphate <=> 1-Deoxy-D-xylulose 5-phosphate + CO2 (R05636, EC 2.2.1.7). Catalysed by 1-deoxy-D-xylulose-5-phosphate synthase: dxs (RE409_18620).
2) 1-Deoxy-D-xylulose 5-phosphate <=> 2-C-Methyl-D-erythritol 4-phosphate. 2-C-Methyl-D-erythritol 4-phosphate + NADP+ <=> 1-Deoxy-D-xylulose 5-phosphate + NADPH + H+ (R05688, EC 1.1.1.267). Catalysed by 1-deoxy-D-xylulose-5-phosphate reductoisomerase: dxr (RE409_08965).
3) 2-C-Methyl-D-erythritol 4-phosphate <=> 4-(Cytidine 5'-diphospho)-2-C-methyl-D-erythritol. 2-C-Methyl-D-erythritol 4-phosphate + CTP <=> 4-(Cytidine 5'-diphospho)-2-C-methyl-D-erythritol + Diphosphate (R05633, EC 2.7.7.60). Catalysed by 2-C-methyl-D-erythritol 4-phosphate cytidylyltransferase: ispD (RE409_00585).
4) 4-(Cytidine 5'-diphospho)-2-C-methyl-D-erythritol <=> 2-Phospho-4-(cytidine 5'-diphospho)-2-C-methyl-D-erythritol. 4-(Cytidine 5'-diphospho)-2-C-methyl-D-erythritol + ATP <=> 2-Phospho-4-(cytidine 5'-diphospho)-2-C-methyl-D-erythritol + ADP (R05634, EC 2.7.1.148). Catalysed by 4-diphosphocytidyl-2-C-methyl-D-erythritol kinase: ispE (RE409_00275).
5) 2-Phospho-4-(cytidine 5'-diphospho)-2-C-methyl-D-erythritol <=> 2-C-Methyl-D-erythritol 2,4-cyclodiphosphate. 2-Phospho-4-(cytidine 5'-diphospho)-2-C-methyl-D-erythritol <=> 2-C-Methyl-D-erythritol 2,4-cyclodiphosphate + CMP (R05637, EC 4.6.1.12). Catalysed by 2-C-methyl-D-erythritol 2,4-cyclodiphosphate synthase: ispF (RE409_00590).
6) 2-C-Methyl-D-erythritol 2,4-cyclodiphosphate <=> 1-Hydroxy-2-methyl-2-butenyl 4-diphosphate. 2-C-Methyl-D-erythritol 2,4-cyclodiphosphate + 2 Reduced ferredoxin <=> 1-Hydroxy-2-methyl-2-butenyl 4-diphosphate + H2O + 2 Oxidized ferredoxin (R08689, EC 1.17.7.1). Catalysed by (E)-4-hydroxy-3-methylbut-2-enyl-diphosphate synthase: ispG (RE409_18995). Alternatively: 1-Hydroxy-2-methyl-2-butenyl 4-diphosphate + H2O + Oxidized flavodoxin <=> 2-C-Methyl-D-erythritol 2,4-cyclodiphosphate + Reduced flavodoxin (R10859, EC 1.17.7.3). Catalysed by (E)-4-hydroxy-3-methylbut-2-enyl-diphosphate synthase: ispG.
7) 1-Hydroxy-2-methyl-2-butenyl 4-diphosphate <=> Isopentenyl diphosphate. 1-Hydroxy-2-methyl-2-butenyl 4-diphosphate + 2 Reduced ferredoxin + 2 H+ <=> Isopentenyl diphosphate + 2 Oxidized ferredoxin + H2O (R05884, EC 1.17.7.4). Catalysed by 4-hydroxy-3-methylbut-2-en-1-yl diphosphate reductase: RE409_19045.
8) Isopentenyl diphosphate <=> Dimethylallyl diphosphate (R01123, EC 5.3.3.2). Catalysed by isopentenyl-diphosphate Delta-isomerase: fni (RE409_18020).

[Reaction sequence 18]
1) L-Glutamyl-tRNA(Glu) <=> (S)-4-Amino-5-oxopentanoate. L-Glutamyl-tRNA(Glu) + NADPH + H+ <=> (S)-4-Amino-5-oxopentanoate + tRNA(Glu) + NADP+ (R04109, EC 1.2.1.70). Catalysed by glutamyl-tRNA reductase: hemA (RE409_20165).
2) (S)-4-Amino-5-oxopentanoate <=> 5-Aminolevulinate. 5-Aminolevulinate <=> (S)-4-Amino-5-oxopentanoate (R02272, EC 5.4.3.8). Catalysed by glutamate-1-semialdehyde 2,1-aminomutase: RE409_03615, hemL (RE409_20140).
3) 5-Aminolevulinate <=> Porphobilinogen. 2 5-Aminolevulinate <=> Porphobilinogen + 2 H2O (R00036, EC 4.2.1.24). Catalysed by porphobilinogen synthase: hemB (RE409_20145).
4) Porphobilinogen <=> Hydroxymethylbilane. 4 Porphobilinogen + H2O <=> Hydroxymethylbilane + 4 Ammonia (R00084, EC 2.5.1.61). Catalysed by hydroxymethylbilane synthase: hemC (RE409_20155).
5) Hydroxymethylbilane <=> Uroporphyrinogen III. Hydroxymethylbilane <=> Uroporphyrinogen III + H2O (R03165, EC 4.2.1.75). Catalysed by uroporphyrinogen-III synthase: RE409_20150, RE409_21280; uroporphyrinogen III methyltransferase / synthase: cobA (RE409_21275).
6) Uroporphyrinogen III <=> Coproporphyrinogen III. Uroporphyrinogen III <=> Coproporphyrinogen III + 4 CO2 (R03197, EC 4.1.1.37). Catalysed by uroporphyrinogen decarboxylase: hemE (RE409_06490).
7) Coproporphyrinogen III <=> Coproporphyrin III. Coproporphyrinogen III + 3 Oxygen <=> Coproporphyrin III + 3 Hydrogen peroxide (R04178, EC 1.3.3.15). Catalysed by protoporphyrinogen/coproporphyrinogen III oxidase: RE409_01225.
8) Coproporphyrin III <=> Fe-coproporphyrin III. Fe-coproporphyrin III + 2 H+ <=> Coproporphyrin III + Fe2+ (R11329, EC 4.99.1.9). Catalysed by protoporphyrin/coproporphyrin ferrochelatase: hemH (RE409_06495).
9) Fe-coproporphyrin III <=> Heme. Fe-coproporphyrin III + 2 Hydrogen peroxide <=> Heme + 2 CO2 + 4 H2O (R11522, EC 1.3.98.5). Catalysed by hydrogen peroxide-dependent heme synthase: RE409_26905.

[Reaction sequence 19]
1) ADP <=> dADP. dADP + Thioredoxin disulfide + H2O <=> Thioredoxin + ADP (R02017, EC 1.17.4.1). Catalysed by ribonucleoside-diphosphate reductase alpha chain: RE409_05650, RE409_18760; ribonucleoside-diphosphate reductase beta chain: RE409_05645, RE409_15630.
2) dADP <=> dATP. ATP + dADP <=> ADP + dATP (R01137, EC 2.7.4.6). Catalysed by nucleoside-diphosphate kinase: ndk (RE409_17935).
3) New starting compound: GDP <=> dGDP. dGDP + Thioredoxin disulfide + H2O <=> GDP + Thioredoxin (R02019, EC 1.17.4.1). Catalysed by ribonucleoside-diphosphate reductase alpha chain: RE409_05650, RE409_18760; ribonucleoside-diphosphate reductase beta chain: RE409_05645, RE409_15630.
4) dGDP <=> dGTP. ATP + dGDP <=> ADP + dGTP (R01857, EC 2.7.4.6). Catalysed by nucleoside-diphosphate kinase: ndk.
5) New starting compound: CDP <=> dCDP. dCDP + Thioredoxin disulfide + H2O <=> Thioredoxin + CDP (R02024, EC 1.17.4.1). Catalysed by ribonucleoside-diphosphate reductase alpha chain: RE409_05650, RE409_18760; ribonucleoside-diphosphate reductase beta chain: RE409_05645, RE409_15630.
6) dCDP <=> dCTP. ATP + dCDP <=> ADP + dCTP (R02326, EC 2.7.4.6). Catalysed by nucleoside-diphosphate kinase: ndk.
7) New starting compound: UDP <=> dUDP. dUDP + Thioredoxin disulfide + H2O <=> Thioredoxin + UDP (R02018, EC 1.17.4.1). Catalysed by ribonucleoside-diphosphate reductase alpha chain: RE409_05650, RE409_18760; ribonucleoside-diphosphate reductase beta chain: RE409_05645, RE409_15630.
8) dUDP <=> dUTP. ATP + dUDP <=> ADP + dUTP (R02331, EC 2.7.4.6). Catalysed by nucleoside-diphosphate kinase: ndk.

[Reaction sequence 20]
1) L-Glutamyl-tRNA(Glu) <=> (S)-4-Amino-5-oxopentanoate. Reaction R04109 (hemA), as in step 1 of reaction sequence 18.
2) (S)-4-Amino-5-oxopentanoate <=> 5-Aminolevulinate. Reaction R02272 (RE409_03615, hemL), as in step 2 of reaction sequence 18.
3) 5-Aminolevulinate <=> Porphobilinogen. Reaction R00036 (hemB), as in step 3 of reaction sequence 18.
4) Porphobilinogen <=> Hydroxymethylbilane. Reaction R00084 (hemC), as in step 4 of reaction sequence 18.
5) Hydroxymethylbilane <=> Uroporphyrinogen III. Reaction R03165 (RE409_20150, RE409_21280, cobA), as in step 5 of reaction sequence 18.
6) Uroporphyrinogen III <=> Precorrin 2. 2 S-Adenosyl-L-methionine + Uroporphyrinogen III <=> 2 S-Adenosyl-L-homocysteine + Precorrin 2 (R03194, EC 2.1.1.107). Catalysed by uroporphyrin-III C-methyltransferase: cobA (RE409_12265), cobA (RE409_15515); uroporphyrinogen III methyltransferase / synthase: cobA.
7) Precorrin 2 <=> Sirohydrochlorin. Precorrin 2 + NAD+ <=> Sirohydrochlorin + NADH + H+ (R03947, EC 1.3.1.76). Catalysed by precorrin-2 dehydrogenase: RE409_15505.
8) Sirohydrochlorin <=> Siroheme. Siroheme + 2 H+ <=> Fe2+ + Sirohydrochlorin (R02864, EC 4.99.1.4). Catalysed by sirohydrochlorin ferrochelatase: RE409_15510.

[Reaction sequence 21]
1) GTP <=> Formamidopyrimidine nucleoside triphosphate. Reaction R00428 (folE), as in step 1 of reaction sequence 4.
2) Formamidopyrimidine nucleoside triphosphate <=> 2,5-Diaminopyrimidine nucleoside triphosphate. Reaction R05046 (folE), as in step 2 of reaction sequence 4.
3) 2,5-Diaminopyrimidine nucleoside triphosphate <=> 2,5-Diamino-6-(5'-triphosphoryl-3',4'-trihydroxy-2'-oxopentyl)-amino-4-oxopyrimidine. Reaction R05048 (folE), as in step 3 of reaction sequence 4.
4) 2,5-Diamino-6-(5'-triphosphoryl-3',4'-trihydroxy-2'-oxopentyl)-amino-4-oxopyrimidine <=> 7,8-Dihydroneopterin 3'-triphosphate. Reaction R04639 (folE), as in step 4 of reaction sequence 4.
5) 7,8-Dihydroneopterin 3'-triphosphate <=> 6-Carboxy-5,6,7,8-tetrahydropterin. 7,8-Dihydroneopterin 3'-triphosphate + H2O <=> 6-Carboxy-5,6,7,8-tetrahydropterin + Acetaldehyde + Triphosphate (R09959, EC 4.1.2.50). Catalysed by 6-pyruvoyltetrahydropterin/6-carboxytetrahydropterin synthase: queD (RE409_21605).
6) 6-Carboxy-5,6,7,8-tetrahydropterin <=> 7-Carboxy-7-carbaguanine. 6-Carboxy-5,6,7,8-tetrahydropterin <=> 7-Carboxy-7-carbaguanine + Ammonia (R10002, EC 4.3.99.3). Catalysed by 7-carboxy-7-deazaguanine synthase: queE (RE409_21600).
7) 7-Carboxy-7-carbaguanine <=> 7-Cyano-7-carbaguanine. 2 ATP + Ammonia + 7-Carboxy-7-carbaguanine <=> 2 AMP + 2 Diphosphate + 7-Cyano-7-carbaguanine (R09978, EC 6.3.4.20). Catalysed by 7-cyano-7-deazaguanine synthase: queC (RE409_21610).

Name of this pathway: Metabolic pathways - Peribacillus sp. R9-11
KEGG pathway peri01100
